One subsystem of AGORA2 Acinetobacter baumannii AB 2009 04 02 7, a genome-scale metabolic model of Acinetobacter baumannii AB 2009 04 02 7, version 2.01: 4 reactions and 2 genes.

1. salicylate,NADH:oxygen oxidoreductase, EC 1.14.13.1
   4-Hydroxymethylsalicylate + 2 H+ + NADH + O2 -> 4-Hydroxymethylcatechol + CO2 + H2O + NAD+  (cytosol)
   Genes: B760_RS0100790
   MetaNetX MNXR74932

2. salicylate,NADH:oxygen oxidoreductase, EC 1.14.13.1
   2 H+ + m-Cresotic acid + NADH + O2 -> 4-Methylcatechol + CO2 + H2O + NAD+  (cytosol)
   Genes: B760_RS0100790
   MetaNetX MNXR60327

3. Acetyl-CoA:acetoacetyl-CoA transferase, alpha subunit (EC 2.8.3.8), EC 2.8.3.-
   Naphthyl-2-methyl-succinic acid + Succinyl-CoA <-> Naphthyl-2-methyl-succinyl-CoA + Succinate  (cytosol)
   Genes: B760_RS0109470 and unknown gene
   MetaNetX MNXR74912

4. salicylate,NADH:oxygen oxidoreductase, EC 1.14.13.1
   3-Methylsalicylate + 2 H+ + NADH + O2 -> 3-Methylcatechol + CO2 + H2O + NAD+  (cytosol)
   Genes: B760_RS0100790
   MetaNetX MNXR60320

Subsystem: Naphthalene degradation